Glycosylphosphatidylinositol (GPI)-anchor biosynthesis in Yarrowia lipolytica CLIB122
Subsystem of blankName (JBiaggi/GECKO), a genome-scale metabolic model of Yarrowia lipolytica CLIB122. It holds 16 reactions and 9 genes.

1. acylation of GPI inositol at 2 position, GPI-anchor assembly, step 3
   6-(alpha-D-glucosaminyl)-1-phosphatidyl-1D-myo-inositol [endoplasmic reticulum] + palmitoyl-CoA [endoplasmic reticulum] + 6.98454 prot_Q6CAW6 [cytoplasm] => 6-(alpha-D-glucosaminyl)-O-acyl-1-phosphatidyl-1D-myo-inositol [endoplasmic reticulum] + CoA [endoplasmic reticulum]
   Genes: YALI0C23793g

2. acylation of GPI inositol at 2 position, GPI-anchor assembly, step 3 (reversible)
   6-(alpha-D-glucosaminyl)-O-acyl-1-phosphatidyl-1D-myo-inositol [endoplasmic reticulum] + CoA [endoplasmic reticulum] + 13.0472 prot_Q6CAW6 [cytoplasm] => 6-(alpha-D-glucosaminyl)-1-phosphatidyl-1D-myo-inositol [endoplasmic reticulum] + palmitoyl-CoA [endoplasmic reticulum]
   Genes: YALI0C23793g

3. GPI-anchor assembly, step 2 (reversible)
   H+_p+1 [endoplasmic reticulum] + 6-(alpha-D-glucosaminyl)-1-phosphatidyl-1D-myo-inositol [endoplasmic reticulum] + acetate [endoplasmic reticulum] + 0.256757 prot_Q6C513 [cytoplasm] => H2O [endoplasmic reticulum] + 6-(N-acetyl-alpha-D-glucosaminyl)-1-phosphatidyl-1D-myo-inositol [endoplasmic reticulum]
   Genes: YALI0E21934g

4. GPI-anchor assembly, step 2
   H2O [endoplasmic reticulum] + 6-(N-acetyl-alpha-D-glucosaminyl)-1-phosphatidyl-1D-myo-inositol [endoplasmic reticulum] + 0.342098 prot_Q6C513 [cytoplasm] => H+_p+1 [endoplasmic reticulum] + 6-(alpha-D-glucosaminyl)-1-phosphatidyl-1D-myo-inositol [endoplasmic reticulum] + acetate [endoplasmic reticulum]
   Genes: YALI0E21934g

5. GPI-anchor assembly, step 5
   6-(alpha-D-glucosaminyl)-O-acyl-1-phosphatidyl-1D-myo-inositol [endoplasmic reticulum] + dolichyl D-mannosyl phosphate_C26H47O9P(C5H8)n [endoplasmic reticulum] + 0.0251947 prot_Q6C5K1 [cytoplasm] + 0.0196434 prot_Q6CGA3 [cytoplasm] => dolichyl phosphate_C20H37O4P(C5H8)n [endoplasmic reticulum] + 6-O-[alpha-D-mannosyl-(1-4)-alpha-D-glucosaminyl]-O-acyl-1-phosphatidyl-1D-myo-inositol [endoplasmic reticulum]
   Genes: YALI0A20922g and YALI0E17391g

6. GPI-anchor assembly, step 5 (reversible)
   dolichyl phosphate_C20H37O4P(C5H8)n [endoplasmic reticulum] + 6-O-[alpha-D-mannosyl-(1-4)-alpha-D-glucosaminyl]-O-acyl-1-phosphatidyl-1D-myo-inositol [endoplasmic reticulum] + 0.0251947 prot_Q6C5K1 [cytoplasm] + 0.0196434 prot_Q6CGA3 [cytoplasm] => 6-(alpha-D-glucosaminyl)-O-acyl-1-phosphatidyl-1D-myo-inositol [endoplasmic reticulum] + dolichyl D-mannosyl phosphate_C26H47O9P(C5H8)n [endoplasmic reticulum]
   Genes: YALI0A20922g and YALI0E17391g

7. GPI-anchor assembly, step 7
   dolichyl D-mannosyl phosphate_C26H47O9P(C5H8)n [endoplasmic reticulum] + 6-O-{2-O-[(2-aminoethyl)phosphoryl]-alpha-D-mannosyl-(1-4)-alpha-D-glucosaminyl}-O-acyl-1-phosphatidyl-1D-myo-inositol [endoplasmic reticulum] + 0.0173869 prot_Q6C216 [cytoplasm] => dolichyl phosphate_C20H37O4P(C5H8)n [endoplasmic reticulum] + 6-O-{alpha-D-mannosyl-(1-6)-2-O-[(2-aminoethyl)phosphoryl]-alpha-D-mannosyl-(1-4)-alpha-D-glucosaminyl}-O-acyl-1-phosphatidyl-1D-myo-inositol [endoplasmic reticulum]
   Genes: YALI0F11649g

8. GPI-anchor assembly, step 7 (reversible)
   dolichyl phosphate_C20H37O4P(C5H8)n [endoplasmic reticulum] + 6-O-{alpha-D-mannosyl-(1-6)-2-O-[(2-aminoethyl)phosphoryl]-alpha-D-mannosyl-(1-4)-alpha-D-glucosaminyl}-O-acyl-1-phosphatidyl-1D-myo-inositol [endoplasmic reticulum] + 0.0173869 prot_Q6C216 [cytoplasm] => dolichyl D-mannosyl phosphate_C26H47O9P(C5H8)n [endoplasmic reticulum] + 6-O-{2-O-[(2-aminoethyl)phosphoryl]-alpha-D-mannosyl-(1-4)-alpha-D-glucosaminyl}-O-acyl-1-phosphatidyl-1D-myo-inositol [endoplasmic reticulum]
   Genes: YALI0F11649g

9. GPI-anchor assembly, step 8
   dolichyl D-mannosyl phosphate_C26H47O9P(C5H8)n [endoplasmic reticulum] + 6-O-{alpha-D-mannosyl-(1-6)-2-O-[(2-aminoethyl)phosphoryl]-alpha-D-mannosyl-(1-4)-alpha-D-glucosaminyl}-O-acyl-1-phosphatidyl-1D-myo-inositol [endoplasmic reticulum] + 0.0249069 prot_Q6CAB8 [cytoplasm] => 6-O-{alpha-D-mannosyl-(1-2)-alpha-D-mannosyl-(1-6)-2-O-[(2-aminoethyl)phosphoryl]-alpha-D-mannosyl-(1-4)-alpha-D-glucosaminyl}-O-acyl-1-phosphatidyl-1D-myo-inositol [endoplasmic reticulum]
   Genes: YALI0D04202g

10. GPI-anchor assembly, step 8 (reversible)
   6-O-{alpha-D-mannosyl-(1-2)-alpha-D-mannosyl-(1-6)-2-O-[(2-aminoethyl)phosphoryl]-alpha-D-mannosyl-(1-4)-alpha-D-glucosaminyl}-O-acyl-1-phosphatidyl-1D-myo-inositol [endoplasmic reticulum] + 0.0249069 prot_Q6CAB8 [cytoplasm] => dolichyl D-mannosyl phosphate_C26H47O9P(C5H8)n [endoplasmic reticulum] + 6-O-{alpha-D-mannosyl-(1-6)-2-O-[(2-aminoethyl)phosphoryl]-alpha-D-mannosyl-(1-4)-alpha-D-glucosaminyl}-O-acyl-1-phosphatidyl-1D-myo-inositol [endoplasmic reticulum]
   Genes: YALI0D04202g

11. GPI-anchor assembly, step 9
   phosphatidylethanolamine [endoplasmic reticulum] + 6-O-{alpha-D-mannosyl-(1-2)-alpha-D-mannosyl-(1-6)-2-O-[(2-aminoethyl)phosphoryl]-alpha-D-mannosyl-(1-4)-alpha-D-glucosaminyl}-O-acyl-1-phosphatidyl-1D-myo-inositol [endoplasmic reticulum] + 5.34771 prot_Q6C741 [cytoplasm] => 6-[6-(2-aminoethylphosphoryl)-alpha-mannosyl-(1-6)-2-(2-aminoethylphosphoryl)-alpha-mannosyl-(1-6)-alpha-2-(2-aminoethylphosphoryl)mannosyl-(1-4)-alpha-glucosaminyl]-O-acyl-1-phosphatidyl-1D-myo-inositol [endoplasmic reticulum] + diglyceride [endoplasmic reticulum]
   Genes: YALI0E03960g

12. GPI-anchor assembly, step 9 (reversible)
   6-[6-(2-aminoethylphosphoryl)-alpha-mannosyl-(1-6)-2-(2-aminoethylphosphoryl)-alpha-mannosyl-(1-6)-alpha-2-(2-aminoethylphosphoryl)mannosyl-(1-4)-alpha-glucosaminyl]-O-acyl-1-phosphatidyl-1D-myo-inositol [endoplasmic reticulum] + diglyceride [endoplasmic reticulum] + 0.0040015 prot_Q6C741 [cytoplasm] => phosphatidylethanolamine [endoplasmic reticulum] + 6-O-{alpha-D-mannosyl-(1-2)-alpha-D-mannosyl-(1-6)-2-O-[(2-aminoethyl)phosphoryl]-alpha-D-mannosyl-(1-4)-alpha-D-glucosaminyl}-O-acyl-1-phosphatidyl-1D-myo-inositol [endoplasmic reticulum]
   Genes: YALI0E03960g

13. GPI-anchor assembly, step 6
   6-O-[alpha-D-mannosyl-(1-4)-alpha-D-glucosaminyl]-O-acyl-1-phosphatidyl-1D-myo-inositol [endoplasmic reticulum] + phosphatidylethanolamine [endoplasmic reticulum] + 2.1861 prot_Q6C0Z3 [cytoplasm] => 6-O-{2-O-[(2-aminoethyl)phosphoryl]-alpha-D-mannosyl-(1-4)-alpha-D-glucosaminyl}-O-acyl-1-phosphatidyl-1D-myo-inositol [endoplasmic reticulum]
   Genes: YALI0F20570g

14. GPI-anchor assembly, step 6 (reversible)
   6-O-{2-O-[(2-aminoethyl)phosphoryl]-alpha-D-mannosyl-(1-4)-alpha-D-glucosaminyl}-O-acyl-1-phosphatidyl-1D-myo-inositol [endoplasmic reticulum] + 0.0173177 prot_Q6C0Z3 [cytoplasm] => 6-O-[alpha-D-mannosyl-(1-4)-alpha-D-glucosaminyl]-O-acyl-1-phosphatidyl-1D-myo-inositol [endoplasmic reticulum] + phosphatidylethanolamine [endoplasmic reticulum]
   Genes: YALI0F20570g

15. GPI-anchor assembly, step 9
   phosphatidylethanolamine [endoplasmic reticulum] + 6-O-{alpha-D-mannosyl-(1-2)-alpha-D-mannosyl-(1-6)-2-O-[(2-aminoethyl)phosphoryl]-alpha-D-mannosyl-(1-4)-alpha-D-glucosaminyl}-O-acyl-1-phosphatidyl-1D-myo-inositol [endoplasmic reticulum] + 5.761 prot_Q6C664 [cytoplasm] => 6-[6-(2-aminoethylphosphoryl)-alpha-mannosyl-(1-6)-2-(2-aminoethylphosphoryl)-alpha-mannosyl-(1-6)-alpha-2-(2-aminoethylphosphoryl)mannosyl-(1-4)-alpha-glucosaminyl]-O-acyl-1-phosphatidyl-1D-myo-inositol [endoplasmic reticulum] + diglyceride [endoplasmic reticulum]
   Genes: YALI0E12089g

16. GPI-anchor assembly, step 9 (reversible)
   6-[6-(2-aminoethylphosphoryl)-alpha-mannosyl-(1-6)-2-(2-aminoethylphosphoryl)-alpha-mannosyl-(1-6)-alpha-2-(2-aminoethylphosphoryl)mannosyl-(1-4)-alpha-glucosaminyl]-O-acyl-1-phosphatidyl-1D-myo-inositol [endoplasmic reticulum] + diglyceride [endoplasmic reticulum] + 0.0186429 prot_Q6C664 [cytoplasm] => phosphatidylethanolamine [endoplasmic reticulum] + 6-O-{alpha-D-mannosyl-(1-2)-alpha-D-mannosyl-(1-6)-2-O-[(2-aminoethyl)phosphoryl]-alpha-D-mannosyl-(1-4)-alpha-D-glucosaminyl}-O-acyl-1-phosphatidyl-1D-myo-inositol [endoplasmic reticulum]
   Genes: YALI0E12089g